EL (cumbof/muODE): ethylene biosynthesis II (microbes)
Organism: an organism or community that the file does not name
7 reactions and 1 gene.

1. L-Glutamate 5-semialdehyde:NAD+ oxidoreductase, EC 1.2.1.88
   H2O + NAD + L-Glutamate5-semialdehyde => 2 H+ + NADH + L-Glutamate  (cytosol)
   Genes: CP001726_1_1834

2. L-glutamate 5-semialdehyde dehydratase (spontaneous)
   L-Glutamate5-semialdehyde => H+ + H2O + 1-Pyrroline-5-carboxylate  (cytosol)

3. (S)-1-pyrroline-5-carboxylate:NAD+ oxidoreductase, EC 1.2.1.88
   2 H2O + NAD + 1-Pyrroline-5-carboxylate => H+ + NADH + L-Glutamate  (cytosol)
   Genes: CP001726_1_1834

4. (S)-1-pyrroline-5-carboxylate:NADP+ oxidoreductase, EC 1.2.1.88
   2 H2O + NADP + 1-Pyrroline-5-carboxylate => H+ + NADPH + L-Glutamate  (cytosol)
   Genes: CP001726_1_1834

5. L-1-Pyrroline-3-hydroxy-5-carboxylate:NAD+ oxidoreductase, EC 1.2.1.88
   2 H2O + NAD + 3-Hydroxy-L-1-pyrroline-5-carboxylate <=> H+ + NADH + 4-Hydroxy-L-glutamate  (cytosol)
   Genes: CP001726_1_1834

6. L-1-Pyrroline-3-hydroxy-5-carboxylate:NADP+ oxidoreductase, EC 1.2.1.88
   2 H2O + NADP + 3-Hydroxy-L-1-pyrroline-5-carboxylate <=> H+ + NADPH + 4-Hydroxy-L-glutamate  (cytosol)
   Genes: CP001726_1_1834

7. L-erythro-4-Hydroxyglutamate:NAD+ oxidoreductase, EC 1.2.1.88
   2 H+ + NADH + 4-Hydroxy-L-glutamate <=> H2O + NAD + L-4-Hydroxyglutamatesemialdehyde  (cytosol)
   Genes: CP001726_1_1834